One subsystem of BiGGr 562_58213, a genome-scale metabolic model of Escherichia coli (genome 562.58213): 39 reactions and 11 genes.
The model file names no subsystems; reactions are grouped by the subsystem or pathway that their identifiers have in BiGG, VMH, KEGG or MetaCyc, so a group may be only a fragment of its pathway.

1. Glycerophosphodiester phosphodiesterase (Glycerophosphocholine), EC 3.1.4.2, 3.1.4.46
   choline alfoscerate + water => choline + sn-glycerol 3-phosphate(2-) + hydron  (cytosol)
   Genes: KAMOBLFA_00262

2. CDP-diacylglycerol synthetase (n-C16:0), EC 2.7.7.41
   CTP(4-) + hydron + 1,2-dihexadecanoyl-sn-glycerol-3-phosphate(2-) => CDP-dipalmitoyl-sn-glycerol(2-) + diphosphate(3-)  (cytosol)
   Genes: KAMOBLFA_03514

3. CDP-Diacylglycerol pyrophostatase (n-C16:0), EC 3.6.1.26
   CDP-dipalmitoyl-sn-glycerol(2-) + water => cytidine 5'-monophosphate(2-) + 2 hydron + 1,2-dihexadecanoyl-sn-glycerol-3-phosphate(2-)  (cytosol)
   Genes: KAMOBLFA_04260

4. aldose reductase (acetol)
   hydroxyacetone + hydron + NADH(2-) => (R)-propane-1,2-diol + NAD(1-)  (cytosol)
   Genes: KAMOBLFA_04228

5. Phosphatidate phosphatase (n-C16:0), EC 3.1.3.4
   water + 1,2-dihexadecanoyl-sn-glycerol-3-phosphate(2-) => 1,2-dipalmitoyl-sn-glycerol + hydrogenphosphate  (cytosol)
   Genes: KAMOBLFA_02396

6. diacylglycerol kinase (n-C16:0), EC 2.7.1.107
   1,2-dipalmitoyl-sn-glycerol + ATP(4-) => ADP(3-) + hydron + 1,2-dihexadecanoyl-sn-glycerol-3-phosphate(2-)  (cytosol)
   Genes: KAMOBLFA_04121

7. Glycerophosphodiester phosphodiesterase (Glycerophosphoinositol), EC 3.1.4.44
   1-(sn-glycero-3-O-phosphonato)-1D-myo-inositol + water => sn-glycerol 3-phosphate(2-) + hydron + myo-inositol  (cytosol)
   Genes: KAMOBLFA_00262

8. Glycerophosphodiester phosphodiesterase (Glycerophosphocholine), EC 3.1.4.2, 3.1.4.46
   choline alfoscerate + water => choline + sn-glycerol 3-phosphate(2-) + hydron  (periplasm)
   Genes: KAMOBLFA_01485

9. Glycerophosphodiester phosphodiesterase (Glycerophosphoinositol), EC 3.1.4.44
   1-(sn-glycero-3-O-phosphonato)-1D-myo-inositol + water => sn-glycerol 3-phosphate(2-) + hydron + myo-inositol  (periplasm)
   Genes: KAMOBLFA_01485

10. Glycerophosphodiester phosphodiesterase (Glycerophosphoserine), EC 3.1.4.46
   sn-glycero-3-phosphoserine(1-) + water => sn-glycerol 3-phosphate(2-) + hydron + L-serine  (periplasm)
   Genes: KAMOBLFA_01485

11. Glycerophosphodiester phosphodiesterase (Glycerophosphoglycerol), EC 3.1.4.46
   sn-glycero-3-phosphoglycerol(1-) + water => sn-glycerol 3-phosphate(2-) + glycerol + hydron  (cytosol)
   Genes: KAMOBLFA_00262

12. Lysophospholipase L2 (2-acylglycerophosphoethanolamine, n-C14:0)
   PE(0:0/14:0) + water => glycerophosphatidylethanolamine + hydron + tetradecanoate  (cytosol)
   Genes: KAMOBLFA_04374

13. Glycerophosphodiester phosphodiesterase (Glycerophosphoethanolamine), EC 3.1.4.2, 3.1.4.46
   glycerophosphatidylethanolamine + water => ethanolaminium(1+) + sn-glycerol 3-phosphate(2-) + hydron  (cytosol)
   Genes: KAMOBLFA_00262

14. Phospholipase A1 (phosphatidylethanolamine, n-C16:0) (periplasm), EC 3.1.1.32
   water + 1,2-dihexadecanoyl-sn-glycero-3-phosphoethanolamine zwitterion => 2-hexadecanoyl-sn-glycero-3-phosphoethanolamine zwitterion + hydron + hexadecanoate  (periplasm)
   Genes: KAMOBLFA_04378

15. Lysophospholipase L2 (2-acylglycerophosphoethanolamine, n-C18:0), EC 3.1.1.5
   2-octadecanoyl-sn-glycero-3-phosphoethanolamine + water => glycerophosphatidylethanolamine + hydron + octadecanoate  (cytosol)
   Genes: KAMOBLFA_04374

16. 2-acyl-glycerophospho-ethanolamine acyltransferase (n-C18:0), EC 2.3.1.40
   2-octadecanoyl-sn-glycero-3-phosphoethanolamine + ATP(4-) + octadecanoate => adenosine 5'-monophosphate(2-) + 1,2-distearoylphosphatidylethanolamine zwitterion + diphosphate(3-)  (cytosol)
   Genes: KAMOBLFA_00911

17. Phospholipase A1 (phosphatidylethanolamine, n-C18:0) (periplasm), EC 3.1.1.32
   water + 1,2-distearoylphosphatidylethanolamine zwitterion => 2-octadecanoyl-sn-glycero-3-phosphoethanolamine + hydron + octadecanoate  (periplasm)
   Genes: KAMOBLFA_04378

18. Phosphatidate phosphatase (periplasmic, n-C14:0)
   water + 1,2-dimyrsitoylphosphatidate(2-) => 1,2 ditetradecanoylglycerol + hydrogenphosphate  (periplasm)
   Genes: KAMOBLFA_02396

19. Phosphatidate phosphatase (periplasmic, n-C16:0), EC 3.1.3.4
   water + 1,2-dihexadecanoyl-sn-glycerol-3-phosphate(2-) => 1,2-dipalmitoyl-sn-glycerol + hydrogenphosphate  (periplasm)
   Genes: KAMOBLFA_02396

20. Glycerophosphodiester phosphodiesterase (Glycerophosphoserine), EC 3.1.4.46
   sn-glycero-3-phosphoserine(1-) + water => sn-glycerol 3-phosphate(2-) + hydron + L-serine  (cytosol)
   Genes: KAMOBLFA_00262

21. Lysophospholipase L1 (2-acylglycerophosphoglycerol, n-C18:0) (periplasm)
   1-octadecanoyl-sn-glycero-3-phospho-(1'-sn-glycerol)(1-) + water => sn-glycero-3-phosphoglycerol(1-) + hydron + octadecanoate  (periplasm)
   Genes: KAMOBLFA_03210

22. Glycerophosphodiester phosphodiesterase (Glycerophosphoglycerol), EC 3.1.4.46
   sn-glycero-3-phosphoglycerol(1-) + water => sn-glycerol 3-phosphate(2-) + glycerol + hydron  (periplasm)
   Genes: KAMOBLFA_01485

23. Lysophospholipase L1 (2-acylglycerophosphoglycerol, n-C16:0) (periplasm)
   1-hexadecanoyl-sn-glycero-3-phospho-(1'-sn-glycerol)(1-) + water => sn-glycero-3-phosphoglycerol(1-) + hydron + hexadecanoate  (periplasm)
   Genes: KAMOBLFA_03210

24. Phospholipase A2 (phosphatidylethanolamine, n-C16:0) (periplasm)
   water + 1,2-dihexadecanoyl-sn-glycero-3-phosphoethanolamine zwitterion => 1-hexadecanoyl-sn-glycero-3-phosphoethanolamine zwitterion + hydron + hexadecanoate  (periplasm)
   Genes: KAMOBLFA_04378

25. Lysophospholipase L1 (2-acylglycerophosphoethanolamine, n-C16:0) (periplasm)
   1-hexadecanoyl-sn-glycero-3-phosphoethanolamine zwitterion + water => glycerophosphatidylethanolamine + hydron + hexadecanoate  (periplasm)
   Genes: KAMOBLFA_03210

26. Glycerophosphodiester phosphodiesterase (Glycerophosphoethanolamine), EC 3.1.4.2, 3.1.4.46
   glycerophosphatidylethanolamine + water => ethanolaminium(1+) + sn-glycerol 3-phosphate(2-) + hydron  (periplasm)
   Genes: KAMOBLFA_01485

27. Lysophospholipase L1 (2-acylglycerophosphotidate, n-C18:0) (periplasm), EC 3.1.1.5
   1-stearoyl-sn-glycero-3-phosphate(2-) + water => sn-glycerol 3-phosphate(2-) + hydron + octadecanoate  (periplasm)
   Genes: KAMOBLFA_03210

28. Lysophospholipase L1 (2-acylglycerophosphoethanolamine, n-C14:0) (periplasm)
   1-myristoyl-sn-glycero-3-phosphoethanolamine zwitterion + water => glycerophosphatidylethanolamine + hydron + tetradecanoate  (periplasm)
   Genes: KAMOBLFA_03210

29. Lysophospholipase L1 (2-acylglycerophosphoglycerol, n-C14:0) (periplasm)
   1-tetradecanoyl-sn-glycero-3-phospho-(1'-sn-glycerol)(1-) + water => sn-glycero-3-phosphoglycerol(1-) + hydron + tetradecanoate  (periplasm)
   Genes: KAMOBLFA_03210

30. Lysophospholipase L2 (2-acylglycerophosphoethanolamine, n-C16:0), EC 3.1.1.5
   2-hexadecanoyl-sn-glycero-3-phosphoethanolamine zwitterion + water => glycerophosphatidylethanolamine + hydron + hexadecanoate  (cytosol)
   Genes: KAMOBLFA_04374

31. 2-acyl-glycerophospho-ethanolamine acyltransferase (n-C16:0), EC 2.3.1.40
   2-hexadecanoyl-sn-glycero-3-phosphoethanolamine zwitterion + ATP(4-) + hexadecanoate => adenosine 5'-monophosphate(2-) + 1,2-dihexadecanoyl-sn-glycero-3-phosphoethanolamine zwitterion + diphosphate(3-)  (cytosol)
   Genes: KAMOBLFA_00911

32. Phospholipase A2 (phosphatidate, n-C16:0) (periplasm), EC 3.1.1.4
   water + 1,2-dihexadecanoyl-sn-glycerol-3-phosphate(2-) => 1-palmitoyl-sn-glycerol 3-phosphate(2-) + hydron + hexadecanoate  (periplasm)
   Genes: KAMOBLFA_04378

33. Lysophospholipase L1 (2-acylglycerophosphotidate, n-C16:0) (periplasm), EC 3.1.1.5
   1-palmitoyl-sn-glycerol 3-phosphate(2-) + water => sn-glycerol 3-phosphate(2-) + hydron + hexadecanoate  (periplasm)
   Genes: KAMOBLFA_03210

34. Lysophospholipase L1 (2-acylglycerophosphotidate, n-C12:0) (periplasm), EC 3.1.1.5
   1-lauroyl-sn-glycerol 3-phosphate(2-) + water => dodecanoate + sn-glycerol 3-phosphate(2-) + hydron  (periplasm)
   Genes: KAMOBLFA_03210

35. Lysophospholipase L1 (2-acylglycerophosphoethanolamine, n-C12:0) (periplasm)
   PE(12:0/0:0) + water => dodecanoate + glycerophosphatidylethanolamine + hydron  (periplasm)
   Genes: KAMOBLFA_03210

36. Phospholipase A2 (phosphatidylethanolamine, n-C18:0) (periplasm)
   water + 1,2-distearoylphosphatidylethanolamine zwitterion => 1-stearoyl-sn-glycero-3-phosphoethanolamine + hydron + octadecanoate  (periplasm)
   Genes: KAMOBLFA_04378

37. Lysophospholipase L1 (2-acylglycerophosphoethanolamine, n-C18:0) (periplasm)
   1-stearoyl-sn-glycero-3-phosphoethanolamine + water => glycerophosphatidylethanolamine + hydron + octadecanoate  (periplasm)
   Genes: KAMOBLFA_03210

38. diacylglycerol kinase (n-C14:0)
   1,2 ditetradecanoylglycerol + ATP(4-) => ADP(3-) + hydron + 1,2-dimyrsitoylphosphatidate(2-)  (cytosol)
   Genes: KAMOBLFA_04121

39. Phosphatidate phosphatase (n-C14:0)
   water + 1,2-dimyrsitoylphosphatidate(2-) => 1,2 ditetradecanoylglycerol + hydrogenphosphate  (cytosol)
   Genes: KAMOBLFA_02396

Genes: KAMOBLFA_00262, KAMOBLFA_01485, KAMOBLFA_04374, KAMOBLFA_04378, KAMOBLFA_00911, KAMOBLFA_03514, KAMOBLFA_02396, KAMOBLFA_04260, KAMOBLFA_04228, KAMOBLFA_03210, KAMOBLFA_04121

Subsystem: Glycerophospholipid metabolism